One subsystem of iNdis (maureencarey/paradigm), a genome-scale metabolic model of an organism or community that the file does not name: 3 reactions.
The model file names no subsystems; reactions are grouped by the subsystem or pathway that their identifiers have in BiGG, VMH, KEGG or MetaCyc, so a group may be only a fragment of its pathway.

reaction | equation | compartment | EC | gene rule | PMID
Dihydrofolate:NAD+ oxidoreductase | Folate + H+ + NADH -> 7,8-Dihydrofolate + NAD+ | cytoplasm | 1.5.1.3 | - | -
5,6,7,8-Tetrahydrofolate:NAD+ oxidoreductase | Folate + 2 H+ + 2 NADH -> 2 NAD+ + 5,6,7,8-Tetrahydrofolate | cytoplasm | 1.5.1.3 | - | -
5,6,7,8-Tetrahydrofolate:NADP+ oxidoreductase | Folate + 2 H+ + 2 NADPH -> 2 NADP+ + 5,6,7,8-Tetrahydrofolate | cytoplasm | 1.5.1.3 | - | -

Subsystem: Folate biosynthesis